Path2Models BMID000000142390: Aflatoxin biosynthesis
Organism: Escherichia coli str. K-12 substr. MDS42
1 reaction and 4 genes.
The model assigns no subsystems; reactions are grouped by the KEGG pathway of their KEGG reaction, so a group may be only a fragment of its pathway. Arrows are two-way because the pipeline did not curate directions.

1. Acetyl-CoA:carbon-dioxide ligase (ADP-forming) (MNXR358_i), EC 6.4.1.2
   H(+) + malonyl-CoA(5-) + ADP + phosphate ⇌ acetyl-CoA(4-) + ATP + bicarbonate  (intracellular)
   Genes: ECMDS42_0172 or ECMDS42_1887 or ECMDS42_2717 or ECMDS42_2718
   KEGG R00742

Genes: ECMDS42_0172, ECMDS42_1887, ECMDS42_2717, ECMDS42_2718